Lipopolysaccharide biosynthesis in Pseudomonas aeruginosa 39016
Subsystem of AGORA2 Pseudomonas aeruginosa 39016, a genome-scale metabolic model of Pseudomonas aeruginosa 39016, version 2.01. It holds 30 reactions and 30 genes.
Reactions are grouped by the subsystem they have in other AGORA2 strains.

1. 3-deoxy-D-manno-octulosonic-acid 8-phosphate synthease, reversible (KDOPSr), EC 2.5.1.55
   D-Arabinose 5-phosphate + H2O + Phosphoenolpyruvate <=> 3-Deoxy-D-manno-octulosonate 8-phosphate + phosphate  (cytoplasm)
   Genes: PA39016_RS21165
   MetaNetX MNXR3176

2. 3-deoxy-manno-octulosonate-8-phosphatase (KDOPP), EC 3.1.3.45
   H2O + 3-Deoxy-D-manno-octulosonate 8-phosphate => 3-Deoxy-D-manno-2-octulosonate + phosphate  (cytoplasm)
   Genes: PA39016_RS25655 or WP_003094350.1
   MetaNetX MNXR3175

3. 3-deoxy-manno-octulosonate cytidylyltransferase (KDOCT2), EC 2.7.7.38
   CTP + 3-Deoxy-D-manno-2-octulosonate => CMP-3-deoxy-D-manno-octulosonate + Diphosphate  (cytoplasm)
   Genes: PA39016_RS17530 or WP_003091155.1 or PA39016_RS14125 or WP_003092388.1 or WP_003089962.1 or PA39016_RS21245
   MetaNetX MNXR69298

4. 3-deoxy-D-manno-octulosonic acid transferase (CDOSKT), EC 2.4.99.13
   CMP-3-deoxy-D-manno-octulosonate + KDO-lipid IV(A) <=> CMP + H+ + KDO(2)-lipid IV(A)  (cytoplasm)
   MetaNetX MNXR3620

5. Endotoxin Synthesis (lauroyl transferase) (EDTXS1), EC 2.3.1.-
   Dodecanoyl-ACP (n-C12:0ACP) + KDO(2)-lipid IV(A) => acyl carrier protein + KDO(2)-lipid IV(A) with laurate  (cytoplasm)
   Genes: WP_003091577.1 or WP_003097282.1 or PA39016_RS31990 or PA39016_RS18965
   MetaNetX MNXR37169

6. Endotoxin Synthesis (myristoyl transferase) (EDTXS2), EC 2.3.1.-
   KDO(2)-lipid IV(A) with laurate + Myristoyl-ACP (n-C14:0ACP) => acyl carrier protein + KDO(2)-lipid (A)  (cytoplasm)
   MetaNetX MNXR26675

7. heptosyltransferase I (LPS core synthesis) (HEPT1), EC 2.4.1.-
   ADP-L-glycero-D-manno-heptose + KDO(2)-lipid (A) => ADP + H+ + heptosyl-kdo2-lipidA  (cytoplasm)
   Genes: PA39016_RS28920
   MetaNetX MNXR2941

8. heptosyltransferase II (LPS core synthesis) (HEPT2), EC 2.4.1.-
   ADP-L-glycero-D-manno-heptose + heptosyl-kdo2-lipidA => ADP + H+ + heptosyl-heptosyl-kdo2-lipidA  (cytoplasm)
   Genes: PA39016_RS28925
   MetaNetX MNXR2942

9. LPS heptose kinase I (LPS core synthesis) (HEPK1), EC 2.7.1.166
   ATP + heptosyl-heptosyl-kdo2-lipidA => ADP + H+ + phospho-heptosyl-heptosyl-kdo2-lipidA  (cytoplasm)
   Genes: PA39016_RS28910
   MetaNetX MNXR69227

10. heptosyltransferase III (LPS core synthesis) (HEPT3), EC 2.4.1.-
   ADP-L-glycero-D-manno-heptose + phospho-heptosyl-heptosyl-kdo2-lipidA => ADP + H+ + heptosyl-phospho-heptosyl-heptosyl-kdo2-lipidA  (cytoplasm)
   MetaNetX MNXR83108

11. LPS heptose kinase II (LPS core synthesis) (HEPK2), EC 2.7.1.167
   ATP + heptosyl-phospho-heptosyl-heptosyl-kdo2-lipidA => ADP + H+ + phospho-heptosyl-phospho-heptosyl-heptosyl-kdo2-lipidA  (cytoplasm)
   MetaNetX MNXR69228

12. 3-deoxy-D-manno-octulosonic acid transferase III (LPS core biosynthesis) (MOAT3C), EC 2.4.99.12
   CMP-3-deoxy-D-manno-octulosonate + phospho-heptosyl-phospho-heptosyl-heptosyl-kdo2-lipidA => CMP + H+ + kdo-phospho-heptosyl-phospho-heptosyl-heptosyl-kdo2-lipidA  (cytoplasm)
   MetaNetX MNXR69478

13. rhamnosyltransferase I (LPS core biosynthesis) (RHAT1), EC 2.4.1.-
   dTDP-L-rhamnose + kdo-phospho-heptosyl-phospho-heptosyl-heptosyl-kdo2-lipidA => dTDP + H+ + inner core oligosaccharide lipid A (E coli)  (cytoplasm)
   MetaNetX MNXR94267

14. glucosyltransferase I (LPS core synthesis) (GLCTR1), EC 2.4.1.-
   inner core oligosaccharide lipid A (E coli) + UDPglucose => glucosyl-inner core oligosaccharide lipid A + H+ + UDP  (cytoplasm)
   Genes: PA39016_RS28915
   MetaNetX MNXR94192

15. galactosyltransferase I (LPS core synthesis) (GALT1), EC 2.4.1.-
   glucosyl-inner core oligosaccharide lipid A + UDPglucose => galactosyl-glucosyl-inner core oligosaccharide lipid A + H+ + UDP  (cytoplasm)
   MetaNetX MNXR69104

16. glucosyltransferase II (LPS core synthesis) (GLCTR2), EC 2.4.1.-
   galactosyl-glucosyl-inner core oligosaccharide lipid A + UDPglucose => glucosyl-galactosyl-glucosyl-inner core oligosaccharide lipid A + H+ + UDP  (cytoplasm)
   MetaNetX MNXR69158

17. glucosyltransferase III (LPS core synthesis) (GLCTR3), EC 2.4.1.-
   glucosyl-galactosyl-glucosyl-inner core oligosaccharide lipid A + UDPglucose => glucosyl-glucosyl-galactosyl-glucosyl-inner core oligosaccharide lipid A + H+ + UDP  (cytoplasm)
   MetaNetX MNXR69159

18. heptosyltransferase IV (LPS core synthesis) (HEPT4), EC 2.4.1.56
   ADP-L-glycero-D-manno-heptose + glucosyl-glucosyl-galactosyl-glucosyl-inner core oligosaccharide lipid A => ADP + core oligosaccharide lipid A + H+  (cytoplasm)
   MetaNetX MNXR83109

19. 3-deoxy-D-manno-octulosonic acid transferase (MOAT), EC 2.4.99.12
   CMP-3-deoxy-D-manno-octulosonate + 2,3,23-Tetrakis(beta-hydroxymyristoyl)-D-glucosaminyl-1,6-beta-D-glucosamine 1,4-bisphosphate => CMP + H+ + KDO-lipid IV(A)  (cytoplasm)
   MetaNetX MNXR3619

20. sedoheptulose 7-phosphate isomerase (reversible) (S7PIr), EC 5.3.1.-
   Sedoheptulose 7-phosphate <=> D-Glycero-D-manno-heptose 7-phosphate  (cytoplasm)
   MetaNetX MNXR19002

21. D-glycero-D-manno-heptose 7-phosphate kinase (GMHEPK), EC 2.7.1.167, 2.7.7.70
   ATP + D-Glycero-D-manno-heptose 7-phosphate => ADP + D-Glycero-D-manno-heptose 1,7-bisphosphate + H+  (cytoplasm)
   MetaNetX MNXR58824

22. D-glycero-D-manno-heptose 1,7-bisphosphate phosphatase (GMHEPPA), EC 3.1.3.82, 3.1.3.83
   D-Glycero-D-manno-heptose 1,7-bisphosphate + H2O => D-Glycero-D-manno-heptose 1-phosphate + phosphate  (cytoplasm)
   MetaNetX MNXR2786

23. D-glycero-D-manno-hepose 1-phosphate adenyltransferase (GMHEPAT), EC 2.7.1.167, 2.7.7.70
   ATP + D-Glycero-D-manno-heptose 1-phosphate + H+ => ADP-D-glycero-D-manno-heptose + Diphosphate  (cytoplasm)
   MetaNetX MNXR74523

24. ADP-D-glycero-D-manno-heptose epimerase (AGMHE), EC 5.1.3.20
   ADP-D-glycero-D-manno-heptose => ADP-L-glycero-D-manno-heptose  (cytoplasm)
   Genes: PA39016_RS19480
   MetaNetX MNXR74422

25. dTDP-4-dehydrorhamnose reductase, reversible (TDPDRRr), EC 1.1.1.133
   dTDP-4-dehydro-6-deoxy-L-mannose(2-) + H+ + NADPH <=> dTDP-L-rhamnose + NADP+  (cytoplasm)
   Genes: PA39016_RS23400 or WP_031627508.1 or PA39016_RS29805 or PA39016_RS23400 or PA39016_RS29805 or WP_031627508.1
   MetaNetX MNXR69950

26. UDP-3-O-acetylglucosamine deacetylase (UHGADA), EC 3.5.1.108
   H2O + UDP-3-O-(3-hydroxytetradecanoyl)-N-acetylglucosamine => Acetate + UDP-3-O-(3-hydroxytetradecanoyl)-D-glucosamine  (cytoplasm)
   Genes: WP_003094111.1 or PA39016_RS25125
   MetaNetX MNXR56025

27. UDP-3-O-(3-hydroxymyristoyl)glucosamine acyltransferase (U23GAAT), EC 2.3.1.191
   (R)-3-Hydroxytetradecanoyl-[acyl-carrier protein] + UDP-3-O-(3-hydroxytetradecanoyl)-D-glucosamine => acyl carrier protein + H+ + UDP-2,3-bis(3-hydroxytetradecanoyl)glucosamine  (cytoplasm)
   Genes: PA39016_RS21220
   MetaNetX MNXR38093

28. Lipid A disaccaride synthase (LPADSS), EC 2.4.1.182
   2,3-Bis(3-hydroxytetradecanoyl)-beta-D-glucosaminyl 1-phosphate + UDP-2,3-bis(3-hydroxytetradecanoyl)glucosamine => H+ + Lipid A Disaccharide + UDP  (cytoplasm)
   Genes: WP_003092372.1 or PA39016_RS21205
   MetaNetX MNXR55674

29. Tetraacyldisaccharide 4kinase (TDSK), EC 2.7.1.130
   ATP + Lipid A Disaccharide => ADP + H+ + 2,3,23-Tetrakis(beta-hydroxymyristoyl)-D-glucosaminyl-1,6-beta-D-glucosamine 1,4-bisphosphate  (cytoplasm)
   Genes: WP_003091159.1 or PA39016_RS17540
   MetaNetX MNXR5010

30. UDP-sugar hydrolase (USHD), EC 3.6.1.45
   H2O + UDP-2,3-bis(3-hydroxytetradecanoyl)glucosamine => 2 H+ + 2,3-Bis(3-hydroxytetradecanoyl)-beta-D-glucosaminyl 1-phosphate + UMP  (cytoplasm)
   Genes: WP_003087888.1 or PA39016_RS09665
   MetaNetX MNXR5314

Genes: PA39016_RS19480, WP_003091577.1, WP_003097282.1, PA39016_RS31990, PA39016_RS18965, PA39016_RS28915, PA39016_RS28910, PA39016_RS28920, PA39016_RS28925, PA39016_RS17530, WP_003091155.1, PA39016_RS14125, WP_003092388.1, WP_003089962.1, PA39016_RS21245, PA39016_RS25655, WP_003094350.1, PA39016_RS21165, WP_003092372.1, PA39016_RS21205, PA39016_RS23400, WP_031627508.1, PA39016_RS29805, WP_003091159.1, PA39016_RS17540, PA39016_RS21220, WP_003094111.1, PA39016_RS25125, WP_003087888.1, PA39016_RS09665